S94_minglc_871_04-11-2021 (andreas-wagner-uzh/community-assembly-2022): Valine, leucine and isoleucine degradation
Organism: an organism or community that the file does not name
3 reactions.
The model file names no subsystems; reactions are grouped by the subsystem or pathway that their identifiers have in BiGG, VMH, KEGG or MetaCyc, so a group may be only a fragment of its pathway.

1. L-Valine:NAD+ oxidoreductase(deaminating) (R01434)
   NADH + NH3 + H+ + 3mob → H2O + NAD + L-Valine  (cytosol)

2. L-leucine:NAD+ oxidoreductase(deaminating) (R01088)
   H2O + NAD + L-Leucine ⇌ NADH + NH3 + H+ + 4mop  (cytosol)

3. L-Isoleucine:oxygen oxidoreductase (deaminating) (R02197)
   H2O + O2 + L-Isoleucine ⇌ NH3 + H2O2 + 3mop  (cytosol)